Pathway: Exopolysaccharide biosynthesis - Yersinia pestis 91001 (biovar Microtus)
KEGG pathway ypm00543
Organism: Yersinia pestis 91001 (biovar Microtus) (Prokaryotes > Bacteria > Enterobacteria > Yersinia)
The steps and any description are KEGG's general ones. This genome's genes are matched to them by orthology.
Class: Metabolism > Glycan biosynthesis and metabolism

Extracellular polysaccharides or exopolysaccharides (EPS) are diverse macromolecules synthesized by microorganisms and secreted into the surrounding environment. Major parts of biofilms for bacterial communities are formed by exopolysaccharides, such as colonic acid, alginate, Psl polysaccharide, poly-N-acetyl-glucosamine and vibrio polysaccharide. Other examples of EPSs include amylovoran and stewartan in plant-pathogenic bacteria, as well as industrially used xanthan.

Genes:
* rfe (YP_3179): putative undecaprenyl-phosphate alpha-N-acetylglucosaminyltransferase [K02851; EC 2.7.8.33, 2.7.8.35]
* wecG (YP_3190): putative UDP-N-acetyl-D-mannosaminuronic acid transferase [K02852; EC 2.4.1.180]
* wecF1 (YP_3188): 4-alpha-L-fucosyltransferase [K12582; EC 2.4.1.325]
* YP_1697: Glycosyltransferase [K11936; EC 2.4.1.-]
* hmsS (YP_1698): hemin storage system, HmsS protein [K11937]
* cysE (YP_0070): serine acetyltransferase [K00640; EC 2.3.1.30]
